Valine, leucine and isoleucine biosynthesis in an organism or community that the file does not name
Subsystem of PC9.15_draft (dr-richard-barker/Myco_tissue_RNAseq), a genome-scale metabolic model of an organism or community that the file does not name. It holds 10 reactions and 6 genes.
The model file names no subsystems; reactions are grouped by the subsystem or pathway that their identifiers have in BiGG, VMH, KEGG or MetaCyc, so a group may be only a fragment of its pathway.

1. (2R,3S)-3-methylmalate:NAD+ oxidoreductase, EC 1.1.1.85
   D-erythro-3-Methylmalate + NAD → 2-Oxobutyrate + NADH + CO2  (cytosol)
   Genes: KAJ8698526.1

2. pyruvate:2-oxobutanoate acetaldehydetransferase (decarboxylating), EC 2.2.1.6
   Pyruvate + H+ + 2-Oxobutyrate ⇌ CO2 + 2-Aceto-2-hydroxybutanoate  (cytosol)
   Genes: KAJ8690475.1 or KAJ8691624.1 or KAJ8700418.1

3. (S)-2-Aceto-2-hydroxybutanoate:NADP+ oxidoreductase (isomerizing), EC 1.1.1.86, 5.4.99.3
   2-Aceto-2-hydroxybutanoate ⇌ (R)-3-Hydroxy-3-methyl-2-oxopentanoate  (cytosol)
   Genes: KAJ8692811.1

4. (R)-2,3-Dihydroxy-3-methylpentanoate:NADP+ oxidoreductase (isomerizing), EC 1.1.1.86
   2,3-Dihydroxy-3-methylvalerate + NADP ⇌ (R)-3-Hydroxy-3-methyl-2-oxopentanoate + NADPH + H+  (cytosol)
   Genes: KAJ8692811.1

5. 2-Isopropylmalate hydro-lyase, EC 4.2.1.33
   2-Isopropylmalate ⇌ 2-Isopropylmaleate + H2O  (cytosol)
   Genes: KAJ8698140.1

6. 3-Isopropylmalate hydro-lyase, EC 4.2.1.33
   3-Isopropylmalate ⇌ H2O + 2-Isopropylmaleate  (cytosol)
   Genes: KAJ8698140.1

7. 3-Isopropylmalate:NAD+ oxidoreductase, EC 1.1.1.85
   NAD + 3-Isopropylmalate ⇌ 2-isopropyl-3-oxosuccinate + NADH + H+  (cytosol)
   Genes: KAJ8698526.1

8. (R)-2,3-Dihydroxy-3-methylbutanoate:NADP+ oxidoreductase (isomerizing), EC 1.1.1.86
   NADP + 2,3-Dihydroxy-isovalerate ⇌ 2-Oxo-3-hydroxyisovalerate + NADPH + H+  (cytosol)
   Genes: KAJ8692811.1

9. (S)-2-Acetolactate methylmutase, EC 1.1.1.86, 5.4.99.3
   (2S)-2-hydroxy-2-methyl-3-oxobutanoate ⇌ 2-Oxo-3-hydroxyisovalerate  (cytosol)
   Genes: KAJ8692811.1

10. pyruvate:pyruvate acetaldehydetransferase (decarboxylating), EC 2.2.1.6, 4.1.3.18
   2 Pyruvate + H+ → (2S)-2-hydroxy-2-methyl-3-oxobutanoate + CO2  (cytosol)
   Genes: KAJ8690475.1 or KAJ8691624.1 or KAJ8700418.1

Genes: KAJ8698526.1, KAJ8698140.1, KAJ8692811.1, KAJ8690475.1, KAJ8691624.1, KAJ8700418.1